Histidine metabolism in an organism or community that the file does not name
Subsystem of AAA044D11_SEED_model (joshamilton/Hamilton_acI_2017), a genome-scale metabolic model of an organism or community that the file does not name. It holds 10 reactions and 12 genes.
The model file names no subsystems; reactions are grouped by the subsystem or pathway that their identifiers have in BiGG, VMH, KEGG or MetaCyc, so a group may be only a fragment of its pathway.

- Imidazole acetaldehyde + H2O + NAD -> 2 H+ + NADH + 4-Imidazoleacetate in the cytosol_0. Imidazole acetaldehyde:NAD+ oxidoreductase (EC 1.2.1.3), encoded by AAA044D11_CDS_1192 or AAA044D11_CDS_1191 or AAA044D11_CDS_1671.
- L-histidinol-phosphate + 2-Oxoglutarate <-> imidazole acetol-phosphate + L-Glutamate in the cytosol_0. 5-Amino-2-oxopentanoate:2-oxoglutarate aminotransferase (EC 2.6.1.9), encoded by AAA044D11_CDS_2327 and unknown gene.
- L-Histidinol + NAD <-> L-Histidinal + H+ + NADH in the cytosol_0. L-Histidinol:NAD+ oxidoreductase (EC 1.1.1.23), encoded by AAA044D11_CDS_2328.
- L-Histidinal + H2O + NAD -> 2 H+ + L-Histidine + NADH in the cytosol_0. L-Histidinal:NAD+ oxidoreductase (EC 1.1.1.23), encoded by AAA044D11_CDS_2328.
- ATP + PRPP -> PPi + Phosphoribosyl-ATP in the cytosol_0. 1-(5-Phospho-D-ribosyl)-ATP:pyrophosphate phosphoribosyl-transferase (EC 2.4.2.17), encoded by AAA044D11_CDS_1602.
- H2O + Phosphoribosyl-ATP -> Phosphoribosyl-AMP + PPi in the cytosol_0. Phosphoribosyl-ATP pyrophosphohydrolase (EC 3.6.1.31), encoded by AAA044D11_CDS_1601 and AAA044D11_CDS_2322.
- H2O + Phosphoribosyl-AMP <-> phosphoribosylformiminoaicar-phosphate in the cytosol_0. 1-(5-phospho-D-ribosyl)-AMP 1,6-hydrolase (EC 3.5.4.19), encoded by AAA044D11_CDS_1601 and AAA044D11_CDS_2322.
- phosphoribosylformiminoaicar-phosphate <-> phosphoribulosylformimino-AICAR-phosphate in the cytosol_0. N-(5'-Phospho-D-ribosylformimino)-5-amino-1- (EC 5.3.1.16), encoded by AAA044D11_CDS_2324.
- phosphoribulosylformimino-AICAR-phosphate + L-Glutamine -> H+ + AICAR + L-Glutamate + D-erythro-imidazol-glycerol-phosphate in the cytosol_0. Imidazole-glycerol-3-phosphate synthase (EC 2.4.2.-, 4.1.3.-, 4.3.2.10), encoded by AAA044D11_CDS_2323 and AAA044D11_CDS_2325.
- D-erythro-imidazol-glycerol-phosphate -> imidazole acetol-phosphate + H2O in the cytosol_0. D-erythro-1-(Imidazol-4-yl)glycerol 3-phosphate hydro-lyase (EC 4.2.1.19), encoded by AAA044D11_CDS_2326.

Genes: AAA044D11_CDS_1192, AAA044D11_CDS_1191, AAA044D11_CDS_1671, AAA044D11_CDS_1601, AAA044D11_CDS_2322, AAA044D11_CDS_2324, AAA044D11_CDS_2327, AAA044D11_CDS_2328, AAA044D11_CDS_2326, AAA044D11_CDS_1602, AAA044D11_CDS_2323, AAA044D11_CDS_2325